Methionine Metabolism in Escherichia coli str. K-12 substr. MG1655
Subsystem of iJR904 (JBEI/jqmm), a genome-scale metabolic model of Escherichia coli str. K-12 substr. MG1655. It holds 9 reactions and 9 genes.

1. adenosylhomocysteinase (AHC), EC 3.3.1.1
   S Adenosyl L homocysteine + H2O <=> Adenosine + L Homocysteine  (cytosol)

2. methionine synthase (METS), EC 2.1.1.13
   5 Methyltetrahydrofolate + L Homocysteine => L Methionine + 5 6 7 8 Tetrahydrofolate  (cytosol)
   Genes: metH [b4019] or metE [b3829]

3. methionine adenosyltransferase (METAT), EC 2.5.1.6
   ATP + H2O + L Methionine => S Adenosyl L methionine + Phosphate + Diphosphate  (cytosol)
   Genes: metK [b2942]

4. S adenosylhomocysteine nucleosidase (AHCYSNS), EC 3.2.2.9
   S Adenosyl L homocysteine + H2O => Adenine + S Ribosyl L homocysteine  (cytosol)
   Genes: mtn [b0159]

5. S ribosylhomocysteine cleavage enzyme (RHCCE), EC 4.4.1.21
   S Ribosyl L homocysteine => 4 5 dihydroxy 2 3 pentanedione + L Homocysteine  (cytosol)
   Genes: luxS [b2687]

6. 4 5 dihydroxy 2 3 pentanedione cyclization spontaneous (DHPTDCs)
   4 5 dihydroxy 2 3 pentanedione => H2O + 4 hydroxy 5 methyl 3 2H furanone  (cytosol)

7. homoserine O succinyltransferase (HSST), EC 2.3.1.46
   L Homoserine + Succinyl CoA => Coenzyme A + O Succinyl L homoserine  (cytosol)
   Genes: metA [b4013]

8. O succinylhomoserine lyase L cysteine (SHSL1), EC 4.2.99.9
   L Cysteine + O Succinyl L homoserine => L Cystathionine + H + Succinate  (cytosol)
   Genes: metB [b3939]

9. cystathionine b lyase (CYSTL), EC 4.4.1.8
   L Cystathionine + H2O => L Homocysteine + Ammonium + Pyruvate  (cytosol)
   Genes: metC [b3008] or malY [b1622]